One subsystem of SRR9220487.asm1 (Gibbons-Lab/2021_microbiome_course_data), a genome-scale metabolic model of an organism or community that the file does not name: 105 reactions and 113 genes.
The model file names no subsystems; reactions are grouped by the subsystem or pathway that their identifiers have in BiGG, VMH, KEGG or MetaCyc, so a group may be only a fragment of its pathway.

1. Arsenate reductase, EC 1.20.4.1
   Arsenate + 2 Reduced glutathione + 2 H+ -> Arsenite + Oxidized glutathione + H2O  (cytosol)
   Genes: k141_122_84 or (k141_13_88 and k141_155_26)
   MetaNetX MNXR96113

2. Calcium (Ca+2) transport out via proton antiport (periplasm)
   Calcium [cytosol] + H+ [periplasm] -> Calcium [periplasm] + H+ [cytosol]
   Genes: k141_152_56
   MetaNetX MNXR96437

3. Calcium / sodium antiporter (1:1)
   Calcium [cytosol] + Sodium [periplasm] <-> Calcium [periplasm] + Sodium [cytosol]
   Genes: k141_33_223
   Rhea 29255, 29256; MetaNetX MNXR96460

4. Coprogen(Fe(III)) reductase
   2 Coprogen + Reduced FMN -> 2 Coprogen unloaded (no Fe(III)) + 2 Fe2+ + FMN C17H19N4O9P + 2 H+  (cytosol)
   MetaNetX MNXR96869

5. Coprogen unloaded secretion
   Coprogen unloaded (no Fe(III)) [cytosol] + H+ [periplasm] -> Coprogen unloaded (no Fe(III)) [periplasm] + H+ [cytosol]
   MetaNetX MNXR96872

6. Coprogen unloaded secretion (extracellular)
   Coprogen unloaded (no Fe(III)) [periplasm] + H+ [periplasm] -> Coprogen unloaded (no Fe(III)) [extracellular space] + H+ [cytosol]
   MetaNetX MNXR96871

7. Iron (Fe+2) transport out via proton antiport (periplasm)
   Fe2+ [cytosol] + H+ [periplasm] -> Fe2+ [periplasm] + H+ [cytosol]
   Genes: k141_74_66
   Rhea 29439, 29440; MetaNetX MNXR99506

8. Iron (II) transport via ABC system (periplasm)
   ATP [cytosol] + Fe2+ [periplasm] + H2O [cytosol] -> ADP [cytosol] + Fe2+ [cytosol] + H+ [cytosol] + Phosphate [cytosol]
   Genes: k141_53_80 or (k141_57_4 and k141_57_5 and k141_57_6 and k141_57_7)
   MetaNetX MNXR99504

9. Iron (II) transport in via proton symport (periplasm)
   Fe2+ [periplasm] + H+ [periplasm] -> Fe2+ [cytosol] + H+ [cytosol]
   Genes: k141_45_7
   Rhea 29579, 29580; MetaNetX MNXR99501

10. Iron (+2) transport in via permease (no H+)
   Fe2+ [periplasm] -> Fe2+ [cytosol]
   Genes: k141_33_74
   Rhea 28486, 28487; MetaNetX MNXR99505

11. Ferroxidase, EC 1.16.3.1
   4 Fe2+ + 4 H+ + O2 -> 4 Iron (Fe3+) + 2 H2O  (periplasm)
   Genes: k141_102_45 or k141_51_18
   Rhea 11148, 11149; KEGG R00078; MetaNetX MNXR99561

12. Iron (III) transport via ABC system (periplasm to cytoplasm), EC 3.6.3.30
   ATP [cytosol] + Iron (Fe3+) [periplasm] + H2O [cytosol] -> ADP [cytosol] + Iron (Fe3+) [cytosol] + H+ [cytosol] + Phosphate [cytosol]
   Genes: k141_122_18 or k141_149_143 or (k141_122_18 and k141_51_70)
   Rhea 12332, 12333; MetaNetX MNXR99525

13. Cuprous Oxidase (Cu+1), EC 1.16.3
   4 Cu+ + 4 H+ + O2 -> 4 Copper + 2 H2O  (periplasm)
   Genes: k141_51_18
   Rhea 30083, 30084; MetaNetX MNXR96948

14. Copper transport in via permease (no H+)
   Copper [periplasm] -> Copper [cytosol]
   Genes: k141_33_74
   Rhea 28703, 28704; MetaNetX MNXR96951

15. Copper (Cu+2) ABC transporter (periplasm), EC 3.6.3.4
   ATP [cytosol] + Copper [cytosol] + H2O [cytosol] -> ADP [cytosol] + Copper [periplasm] + H+ [cytosol] + Phosphate [cytosol]
   Genes: k141_121_17 or k141_53_14
   Rhea 10376, 10377; MetaNetX MNXR96950

16. Cyanide sulfurtransferase (periplasmic), EC 2.8.1.1
   Hydrogen cyanide + Thiosulfate -> H+ + Sulfite + Thiocyanate  (periplasm)
   Genes: k141_120_54 or k141_149_142
   Rhea 16881, 16882; KEGG R01931; MetaNetX MNXR138187

17. 23dhbsz3  Fe III import
   2-3-dihydroxybenzoylserine trimer-Fe-III [extracellular space] + H+ [periplasm] -> 2-3-dihydroxybenzoylserine trimer-Fe-III [periplasm] + H+ [cytosol]
   Genes: (k141_109_106 and k141_152_22 and k141_33_38 and k141_33_39) or (k141_137_27 and k141_152_22 and k141_33_38 and k141_33_39)
   MetaNetX MNXR97373

18. 23dhbsz3 Fe III transport via ABC system periplasm
   ATP [cytosol] + 2-3-dihydroxybenzoylserine trimer-Fe-III [periplasm] + H2O [cytosol] -> ADP [cytosol] + 2-3-dihydroxybenzoylserine trimer-Fe-III [cytosol] + H+ [cytosol] + Phosphate [cytosol]
   Genes: k141_137_32 and k141_137_33 and k141_137_34 and k141_137_36
   MetaNetX MNXR97371

19. Fe(III)-(2,3-dihydroxybenzoylserine)3 reductase via NADPH
   2 2-3-dihydroxybenzoylserine trimer-Fe-III + NADPH -> 2 2-3-dihydroxybenzoylserine trimer + 2 Fe2+ + 3 H+ + NADP+  (cytosol)
   Genes: k141_33_102

20. 23DHBS polymer hydrolase
   2-3-dihydroxybenzoylserine trimer + H2O -> 2-3-dihydroxybenzoylserine dimer + 2,3-dihydroxybenzoylserine + H+  (cytosol)
   Genes: k141_137_28
   MetaNetX MNXR97376

21. 23DHBS polymer hydrolase
   2-3-dihydroxybenzoylserine dimer + H2O -> 2 2,3-dihydroxybenzoylserine + H+  (cytosol)
   Genes: k141_137_28
   MetaNetX MNXR97375

22. Fe3dhbzs3 Fe III reduction and offloading
   FADH2 + 2 2-3-dihydroxybenzoylserine trimer-Fe-III -> 2 2-3-dihydroxybenzoylserine trimer + FAD + 2 Fe2+ + 4 H+  (cytosol)
   Genes: k141_137_28
   MetaNetX MNXR99539

23. Fe3dhbzs3 Fe III reduction and offloading
   2 2-3-dihydroxybenzoylserine trimer-Fe-III + Reduced FMN -> 2 2-3-dihydroxybenzoylserine trimer + 2 Fe2+ + FMN C17H19N4O9P + 4 H+  (cytosol)
   Genes: k141_137_28
   MetaNetX MNXR99540

24. Fe3dhbzs3 Fe III reduction and offloading
   2 2-3-dihydroxybenzoylserine trimer-Fe-III + Reduced riboflavin -> 2 2-3-dihydroxybenzoylserine trimer + 2 Fe2+ + 4 H+ + Riboflavin C17H20N4O6  (cytosol)
   Genes: k141_137_28
   MetaNetX MNXR99541

25. FMNH2-dependent monooxygenase, EC 1.14.14.5
   Reduced FMN + Isethionic acid + O2 -> FMN C17H19N4O9P + Glycolaldehyde + H2O + H+ + Sulfite  (cytosol)
   Genes: k141_25_93
   Rhea 29715, 29716; MetaNetX MNXR99485

26. FMNH2-dependent monooxygenase (methanesulfonate), EC 1.14.14.34, 1.14.14.5
   Reduced FMN + Methanesulfonate + O2 -> Formaldehyde + FMN C17H19N4O9P + H2O + H+ + Sulfite  (cytosol)
   Genes: k141_25_93
   Rhea 29307, 29308; KEGG R10206; MetaNetX MNXR99487

27. FMNH2-dependent monooxygenase (ethanesulfonate)
   Ethanesulfonate + Reduced FMN + O2 -> Acetaldehyde + FMN C17H19N4O9P + H2O + H+ + Sulfite  (cytosol)
   Genes: k141_25_93
   Rhea 29727, 29728; MetaNetX MNXR99489

28. FMNH2-dependent monooxygenase (butanesulfonate), EC 1.14.14.5
   Butanesulfonate + Reduced FMN + O2 -> Butanal + FMN C17H19N4O9P + H2O + H+ + Sulfite  (cytosol)
   Genes: k141_25_93
   MetaNetX MNXR99491

29. FMNH2-dependent monooxygenase (sulfoacetate)
   Reduced FMN + O2 + Sulfoacetate -> FMN C17H19N4O9P + Glyoxylate + H2O + H+ + Sulfite  (cytosol)
   Genes: k141_25_93
   Rhea 29311, 29312; MetaNetX MNXR99495

30. Ferric-dicitrate reductase via nadph
   2 Fe(III)dicitrate + NADPH -> 4 Citrate + 2 Fe2+ + H+ + NADP+  (cytosol)
   Genes: k141_33_102

31. Iron transport from ferric-dicitrate via ABC system (periplasm)
   ATP [cytosol] + Fe(III)dicitrate [periplasm] + H2O [cytosol] -> ADP [cytosol] + 2 Citrate [cytosol] + Iron (Fe3+) [cytosol] + H+ [cytosol] + Phosphate [cytosol]
   Genes: k141_114_12 or (k141_137_32 and k141_155_14) or (k141_114_12 and k141_114_13 and k141_114_14) or (k141_152_78 and k141_155_13 and k141_155_18)
   MetaNetX MNXR99508

32. Ferric 2,3-dihydroxybenzoylserine transport via ABC system (periplasm)
   ATP [cytosol] + Ferric 2,3-dihydroxybenzoylserine [periplasm] + H2O [cytosol] -> ADP [cytosol] + Ferric 2,3-dihydroxybenzoylserine [cytosol] + H+ [cytosol] + Phosphate [cytosol]
   Genes: k141_137_32 and k141_137_33 and k141_137_34 and k141_137_36
   MetaNetX MNXR99511

33. Release of Fe(III) from ferric 2,3-dihydroxybenzoylserine
   Ferric 2,3-dihydroxybenzoylserine -> 2,3-dihydroxybenzoylserine + Iron (Fe3+)  (cytosol)
   MetaNetX MNXR99510

34. Ferric-dicitrate transport via ABC system (periplasm)
   ATP [cytosol] + Fe(III)hydroxamate [periplasm] + H2O [cytosol] -> ADP [cytosol] + Fe(III)hydroxamate [cytosol] + H+ [cytosol] + Phosphate [cytosol]
   Genes: k141_114_12 and k141_114_13 and k141_114_14
   MetaNetX MNXR99519

35. Fe(III)hydroxamate reductase
   2 Fe(III)hydroxamate + Reduced FMN -> 2 Fe2+ + 2 Fe(III)hydoxamate, unloaded + FMN C17H19N4O9P + 2 H+  (cytosol)
   MetaNetX MNXR99515

36. Fe(III)hydroxamate unloaded secretion
   Fe(III)hydoxamate, unloaded [cytosol] + H+ [periplasm] -> Fe(III)hydoxamate, unloaded [periplasm] + H+ [cytosol]
   MetaNetX MNXR99517

37. Fe(III)hydroxamate unloaded secretion (extracellular)
   Fe(III)hydoxamate, unloaded [periplasm] + H+ [periplasm] -> Fe(III)hydoxamate, unloaded [extracellular space] + H+ [cytosol]
   MetaNetX MNXR99518

38. Fe-enterobactin transport via ABC system (periplasm), EC 3.6.3.34
   ATP [cytosol] + Fe-enterobactin [periplasm] + H2O [cytosol] -> ADP [cytosol] + Fe-enterobactin [cytosol] + H+ [cytosol] + Phosphate [cytosol]
   Genes: k141_137_32 and k141_137_33 and k141_137_34 and k141_137_36
   MetaNetX MNXR99546

39. Enterochelin Esterase (Fe containing)
   Fe-enterobactin + 3 H2O -> 3 2,3-dihydroxybenzoylserine + Iron (Fe3+) + 2 H+  (cytosol)
   Genes: k141_137_28
   Rhea 30111, 30112; MetaNetX MNXR97935

40. Enterochelin Esterase (Fe containing)
   Fe-enterobactin + H2O + H+ -> 2-3-dihydroxybenzoylserine trimer-Fe-III  (cytosol)
   Genes: k141_137_28

41. Fe-enterobactin reduction (Fe(III)-unloading)
   FADH2 + 2 Fe-enterobactin -> 2 Enterochelin + FAD + 2 Fe2+ + 2 H+  (cytosol)
   Genes: k141_137_28
   MetaNetX MNXR99543

42. Enterochelin Esterase, EC 3.1.1
   Enterochelin + 3 H2O -> 3 2,3-dihydroxybenzoylserine + 2 H+  (cytosol)
   Genes: k141_137_28
   Rhea 28018, 28019; MetaNetX MNXR97934

43. Enterobactin hydrolase
   Enterochelin + H2O -> 2-3-dihydroxybenzoylserine trimer  (cytosol)
   Genes: k141_137_28
   MetaNetX MNXR97938

44. Fe-enterobactin reduction (Fe(III)-unloading)
   2 Fe-enterobactin + Reduced FMN -> 2 Enterochelin + 2 Fe2+ + FMN C17H19N4O9P + 2 H+  (cytosol)
   Genes: k141_137_28
   MetaNetX MNXR99544

45. Fe-enterobactin reduction (Fe(III)-unloading)
   2 Fe-enterobactin + Reduced riboflavin -> 2 Enterochelin + 2 Fe2+ + 2 H+ + Riboflavin C17H20N4O6  (cytosol)
   Genes: k141_137_28
   MetaNetX MNXR99545

46. Fe-enterobactin reduction via nadph
   2 Fe-enterobactin + NADPH -> 2 Enterochelin + 2 Fe2+ + H+ + NADP+  (cytosol)
   Genes: k141_33_102

47. Enterochelin transport (secretion periplasm)
   Enterochelin [periplasm] + H+ [periplasm] -> Enterochelin [extracellular space] + H+ [cytosol]
   Genes: k141_33_70
   MetaNetX MNXR99548

48. Ferroxamine transport via ABC system (periplasm)
   ATP [cytosol] + Generic ferrioxamine-Fe-III [periplasm] + H2O [cytosol] -> ADP [cytosol] + Generic ferrioxamine-Fe-III [cytosol] + H+ [cytosol] + Phosphate [cytosol]
   Genes: k141_114_12 or (k141_114_12 and k141_114_13 and k141_114_14) or (k141_152_78 and k141_155_13 and k141_155_18)
   MetaNetX MNXR143100

49. Ferroxamine reductase
   FADH2 + 2 Generic ferrioxamine-Fe-III -> FAD + 2 Fe2+ + 2 Ferroxamine minus Fe(3) + 2 H+  (cytosol)
   Genes: k141_24_50 or k141_94_77
   MetaNetX MNXR143097

50. Ferroxamine (minus Fe3) secretion (to periplasm)
   Ferroxamine minus Fe(3) [cytosol] + H+ [periplasm] -> Ferroxamine minus Fe(3) [periplasm] + H+ [cytosol]
   MetaNetX MNXR99555

51. Ferroxamine (minus Fe3) secretion (to extracellular)
   Ferroxamine minus Fe(3) [periplasm] + H+ [periplasm] -> Ferroxamine minus Fe(3) [extracellular space] + H+ [cytosol]
   MetaNetX MNXR99554

52. Ferroxamine reductase
   2 Generic ferrioxamine-Fe-III + Reduced FMN -> 2 Fe2+ + 2 Ferroxamine minus Fe(3) + FMN C17H19N4O9P + 2 H+  (cytosol)
   Genes: k141_24_50 or k141_94_77
   MetaNetX MNXR143098

53. Ferroxamine reductase
   2 Generic ferrioxamine-Fe-III + Reduced riboflavin -> 2 Fe2+ + 2 Ferroxamine minus Fe(3) + 2 H+ + Riboflavin C17H20N4O6  (cytosol)
   Genes: k141_24_50 or k141_94_77
   MetaNetX MNXR143099

54. Mercury (Hg+2) ABC transporter (periplasm)
   ATP [cytosol] + H2O [cytosol] + Mercury charged 2 [cytosol] -> ADP [cytosol] + H+ [cytosol] + Mercury charged 2 [periplasm] + Phosphate [cytosol]
   Genes: k141_53_14
   MetaNetX MNXR100623

55. Mercury (Hg+2) transport out via proton antiport (periplasm)
   H+ [periplasm] + Mercury charged 2 [cytosol] -> H+ [cytosol] + Mercury charged 2 [periplasm]
   Genes: k141_74_66
   MetaNetX MNXR100624

56. Magnesium (+2) transport in via diffusion
   Magnesium [periplasm] -> Magnesium [cytosol]
   Genes: k141_120_32 or k141_94_47
   Rhea 29827, 29828; MetaNetX MNXR101507

57. Magnesium (Mg+2) ABC transporter (ubtake, periplasm), EC 3.6.3.2
   ATP [cytosol] + H2O [cytosol] + Magnesium [periplasm] -> ADP [cytosol] + H+ [cytosol] + Magnesium [cytosol] + Phosphate [cytosol]
   Genes: k141_155_12 or k141_24_142
   Rhea 10260, 10261; MetaNetX MNXR101505

58. Molybdate transport via ABC system (periplasm), EC 3.6.3.29
   ATP [cytosol] + H2O [cytosol] + Molybdate [periplasm] -> ADP [cytosol] + H+ [cytosol] + Molybdate [cytosol] + Phosphate [cytosol]
   Genes: k141_99_218 or (k141_99_217 and k141_99_218) or (k141_122_18 and k141_122_19 and k141_122_20) or (k141_99_217 and k141_99_218 and k141_99_219) or (k141_122_18 and k141_122_19 and k141_122_20 and k141_122_21) or (k141_122_18 and k141_122_19 and k141_122_20 and k141_74_69)
   Rhea 22020, 22021; MetaNetX MNXR101689

59. Nitrious oxide transport (diffusion)
   Nitrous oxide [periplasm] <-> Nitrous oxide [cytosol]
   Genes: none (spontaneous)
   MetaNetX MNXR101797

60. Sodium proton antiporter (H:NA is 1.5) (periplasm)
   3 H+ [periplasm] + 2 Sodium [cytosol] -> 3 H+ [cytosol] + 2 Sodium [periplasm]
   Genes: k141_135_1 or k141_152_94 or k141_46_14
   Rhea 29247, 29248; MetaNetX MNXR101914

61. Sodium proton antiporter (H:NA is 2) (periplasm)
   2 H+ [periplasm] + Sodium [cytosol] -> 2 H+ [cytosol] + Sodium [periplasm]
   Genes: k141_51_120
   Rhea 29251, 29252; MetaNetX MNXR101915

62. Sodium transport out via proton antiport (cytoplasm to periplasm)
   H+ [periplasm] + Sodium [cytosol] -> H+ [cytosol] + Sodium [periplasm]
   Genes: k141_121_22 or k141_152_56 or k141_152_87 or k141_53_133 or k141_99_134
   Rhea 29419, 29420; MetaNetX MNXR101803

63. Ammonia reversible transport (periplasm)
   Ammonium [periplasm] <-> Ammonium [cytosol]
   Genes: k141_121_48 (can also be spontaneous)
   Rhea 28747, 28748; MetaNetX MNXR101950

64. NO transport (diffusion)
   Nitric oxide [periplasm] <-> Nitric oxide [cytosol]
   Genes: none (spontaneous)
   MetaNetX MNXR101998

65. O2 transport via diffusion (periplasm)
   O2 [periplasm] <-> O2 [cytosol]
   Genes: none (spontaneous)
   MetaNetX MNXR102090

66. Phosphate reversible transport via symport (periplasm)
   H+ [periplasm] + Phosphate [periplasm] -> H+ [cytosol] + Phosphate [cytosol]
   Genes: k141_155_37 or k141_33_22
   Rhea 29939, 29940; MetaNetX MNXR102872

67. Phosphate export via facillated diffusion (periplasm)
   Phosphate [cytosol] -> Phosphate [periplasm]
   Genes: k141_107_126

68. Phosphate transport via ABC system (uptake, periplasm), EC 3.6.3.27
   ATP [cytosol] + H2O [cytosol] + Phosphate [periplasm] -> ADP [cytosol] + H+ [cytosol] + 2 Phosphate [cytosol]
   Genes: (k141_79_64 and k141_79_65 and k141_79_66) or (k141_79_64 and k141_79_65 and k141_79_66 and k141_79_67)
   Rhea 24440, 24441; MetaNetX MNXR102870

69. Salmochelin S4 Fe III transport via ABC system periplasm
   ATP [cytosol] + H2O [cytosol] + Salmochelin-S4-Fe-III [periplasm] -> ADP [cytosol] + H+ [cytosol] + Phosphate [cytosol] + Salmochelin-S4-Fe-III [cytosol]
   Genes: k141_137_32 and k141_137_33 and k141_137_34 and k141_137_36
   MetaNetX MNXR104256

70. Salmochelin S4 Fe III reduction Fe III unloading
   Reduced FMN + 2 Salmochelin-S4-Fe-III -> 2 Fe2+ + FMN C17H19N4O9P + 4 H+ + 2 Salmochelin-S4  (cytosol)
   MetaNetX MNXR104254

71. Salmochelin S4 transport secretion periplasm
   H+ [periplasm] + Salmochelin-S4 [periplasm] -> H+ [cytosol] + Salmochelin-S4 [extracellular space]
   MetaNetX MNXR104261

72. Selenite transport via diffusion, cytosol
   Selenite [extracellular space] <-> Selenite [cytosol]
   Rhea 34891, 34892; MetaNetX MNXR104325

73. Selenatenate transport via ABC system (periplasm)
   ATP [cytosol] + H2O [cytosol] + Selenate [periplasm] -> ADP [cytosol] + H+ [cytosol] + Phosphate [cytosol] + Selenate [cytosol]
   Genes: (k141_122_18 and k141_122_20 and k141_74_69) or (k141_25_92 and k141_25_94 and k141_25_95) or (k141_2_5 and k141_2_6 and k141_2_7) or (k141_122_18 and k141_122_19 and k141_122_20 and k141_122_21) or (k141_122_18 and k141_122_19 and k141_122_20 and k141_74_69)

74. Selenate reductase
   Menaquinol 8 + Selenate -> H2O + Menaquinone 8 + Selenite  (cytosol)
   Genes: k141_64_45 or (k141_91_126 and k141_91_127) or (k141_91_126 and k141_91_127 and k141_91_128 and k141_91_129)
   Rhea 34939, 34940; MetaNetX MNXR104323

75. Selenate transport via proton symport (periplasm)
   2 H+ [periplasm] + Selenate [periplasm] -> 2 H+ [cytosol] + Selenate [cytosol]
   Genes: k141_122_18 and k141_122_19 and k141_122_20 and k141_122_21
   MetaNetX MNXR104328

76. Selenite ABC transporter (periplasm)
   ATP [cytosol] + H2O [cytosol] + Selenite [periplasm] -> ADP [cytosol] + H+ [cytosol] + Phosphate [cytosol] + Selenite [cytosol]
   Genes: (k141_122_18 and k141_122_19 and k141_122_20 and k141_122_21) or (k141_122_18 and k141_122_19 and k141_122_20 and k141_74_69)

77. Selenite transport via proton symport (periplasm)
   H+ [periplasm] + Selenite [periplasm] -> H+ [cytosol] + Selenite [cytosol]
   Genes: k141_122_18 and k141_122_19 and k141_122_20 and k141_122_21
   MetaNetX MNXR104445

78. Sulfate transport in via proton symport (periplasm to cytoplasm)
   H+ [periplasm] + Sulfate [periplasm] -> H+ [cytosol] + Sulfate [cytosol]
   Genes: k141_122_10 or k141_152_67
   Rhea 28574, 28575; MetaNetX MNXR104466

79. Sulfate transport via ABC system (periplasm), EC 3.6.3.25
   ATP [cytosol] + H2O [cytosol] + Sulfate [periplasm] -> ADP [cytosol] + H+ [cytosol] + Phosphate [cytosol] + Sulfate [cytosol]
   Genes: (k141_122_18 and k141_122_19 and k141_122_20) or (k141_99_217 and k141_99_218 and k141_99_219) or (k141_122_18 and k141_122_19 and k141_122_20 and k141_122_21) or (k141_122_18 and k141_122_19 and k141_122_20 and k141_74_69)
   Rhea 10192, 10193; MetaNetX MNXR104655

80. Thiosulfate transport via ABC system (periplasm), EC 3.6.3.25
   ATP [cytosol] + H2O [cytosol] + Thiosulfate [periplasm] -> ADP [cytosol] + H+ [cytosol] + Phosphate [cytosol] + Thiosulfate [cytosol]
   Genes: (k141_122_18 and k141_122_19 and k141_122_20) or (k141_122_18 and k141_122_19 and k141_122_20 and k141_122_21) or (k141_122_18 and k141_122_19 and k141_122_20 and k141_74_69)
   Rhea 29871, 29872; MetaNetX MNXR104964

81. Cadmium (Cd+2) ABC transporter (periplasm), EC 3.6.3.3, 3.6.3.46
   ATP [cytosol] + Cadmium [cytosol] + H2O [cytosol] -> ADP [cytosol] + Cadmium [periplasm] + H+ [cytosol] + Phosphate [cytosol]
   Genes: k141_53_14
   Rhea 12132, 12133; MetaNetX MNXR96495

82. Cadmium (+2) transport in via permease (no H+)
   Cadmium [periplasm] -> Cadmium [cytosol]
   Genes: k141_33_74
   Rhea 28707, 28708; MetaNetX MNXR96499

83. Cadmium (Cd+2) transport out via proton antiport (periplasm)
   Cadmium [cytosol] + H+ [periplasm] -> Cadmium [periplasm] + H+ [cytosol]
   Genes: k141_28_3 or k141_74_66
   Rhea 28739, 28740; MetaNetX MNXR96497

84. Chloride transport out via proton antiport (2:1) (periplasm)
   2 Chloride [cytosol] + H+ [periplasm] -> 2 Chloride [periplasm] + H+ [cytosol]
   Genes: k141_114_16 or k141_91_124
   Rhea 29567, 29568; MetaNetX MNXR96796

85. Chloride ion transport in via diffusion (periplasm)
   Chloride [periplasm] -> Chloride [cytosol]
   Genes: k141_91_124

86. Cobalt (Co+2) ABC transporter (periplasm)
   ATP [cytosol] + Co2+ [cytosol] + H2O [cytosol] -> ADP [cytosol] + Co2+ [periplasm] + H+ [cytosol] + Phosphate [cytosol]
   Genes: k141_53_14 or (k141_154_29 and k141_91_34)
   Rhea 32779, 32780; MetaNetX MNXR96819

87. Cobalt transport in via permease (no H+)
   Co2+ [periplasm] -> Co2+ [cytosol]
   Genes: k141_120_32 or k141_33_74 or k141_94_47
   Rhea 28578, 28579; MetaNetX MNXR96821

88. Cobalt (Co+2) transport out via proton antiport (periplasm)
   Co2+ [cytosol] + H+ [periplasm] -> Co2+ [periplasm] + H+ [cytosol]
   Genes: k141_28_3 or k141_74_66
   MetaNetX MNXR96820

89. Cobalt II transport via ABC system periplasm I
   ATP [cytosol] + Co2+ [periplasm] + H2O [cytosol] -> ADP [cytosol] + Co2+ [cytosol] + H+ [cytosol] + Phosphate [cytosol]
   Genes: k141_109_150 or (k141_154_29 and k141_91_34)
   Rhea 32779, 32780; MetaNetX MNXR96862

90. Potassium ABC transporter (periplasm), EC 3.6.3.10, 3.6.3.12
   ATP [cytosol] + H2O [cytosol] + Potassium [periplasm] -> ADP [cytosol] + H+ [cytosol] + Potassium [cytosol] + Phosphate [cytosol]
   Genes: (k141_137_117 and k141_137_118 and k141_137_119) or (k141_137_116 and k141_137_117 and k141_137_118 and k141_137_119)
   Rhea 16777, 16778; MetaNetX MNXR100657

91. Potassium transport out via proton antiport (periplasm)
   H+ [periplasm] + Potassium [cytosol] -> H+ [cytosol] + Potassium [periplasm]
   Genes: k141_121_22 or k141_152_56 or k141_152_87 or k141_45_107 or k141_51_89 or k141_53_133 or k141_99_134
   Rhea 29467, 29468; MetaNetX MNXR100939

92. Potassium transport in via proton symport (periplasm)
   H+ [periplasm] + Potassium [periplasm] -> H+ [cytosol] + Potassium [cytosol]
   Genes: k141_102_11 or k141_152_24 or k141_79_86 or (k141_102_11 and k141_120_71) or (k141_102_11 and k141_94_82) or (k141_102_11 and k141_120_71 and k141_94_82)
   Rhea 28490, 28491; MetaNetX MNXR100951

93. Manganese (Mn+2) transport out via proton antiport (periplasm)
   H+ [periplasm] + Manganese [cytosol] -> H+ [cytosol] + Manganese [periplasm]
   Genes: k141_28_3 or k141_74_66
   MetaNetX MNXR101669

94. Manganese transport in via permease (no H+)
   Manganese [periplasm] -> Manganese [cytosol]
   Genes: k141_33_74
   Rhea 28699, 28700; MetaNetX MNXR101670

95. Manganese Mn2 transport via ABC system periplasm, EC 3.6.3.35
   ATP [cytosol] + H2O [cytosol] + Manganese [periplasm] -> ADP [cytosol] + H+ [cytosol] + Manganese [cytosol] + Phosphate [cytosol]
   Genes: k141_149_39 or (k141_149_38 and k141_57_6) or (k141_57_5 and k141_57_6 and k141_57_7) or (k141_57_4 and k141_57_5 and k141_57_6 and k141_57_7)
   Rhea 17365, 17366; MetaNetX MNXR101680

96. Nickle (Ni+2) ABC transporter (periplasm), EC 3.6.3.24
   ATP [cytosol] + H2O [cytosol] + Nickel [cytosol] -> ADP [cytosol] + H+ [cytosol] + Nickel [periplasm] + Phosphate [cytosol]
   Genes: k141_53_14 or k141_53_3 or k141_53_4
   Rhea 15557, 15558; MetaNetX MNXR101955

97. Nickel (+2) transport in via permease (no H+)
   Nickel [periplasm] -> Nickel [cytosol]
   Genes: k141_120_32 or k141_94_47
   Rhea 29831, 29832; MetaNetX MNXR101958

98. Nickle (Ni+2) transport out via proton antiport (periplasm)
   H+ [periplasm] + Nickel [cytosol] -> H+ [cytosol] + Nickel [periplasm]
   Genes: k141_28_3 or k141_74_66
   MetaNetX MNXR101956

99. Nickel transport via ABC system (uptake, periplasm), EC 3.6.3.24
   ATP [cytosol] + H2O [cytosol] + Nickel [periplasm] -> ADP [cytosol] + H+ [cytosol] + Nickel [cytosol] + Phosphate [cytosol]
   Genes: k141_24_142 or k141_53_7 or (k141_154_29 and k141_91_34) or (k141_53_3 and k141_53_4 and k141_53_5 and k141_53_6 and k141_53_7)
   Rhea 15557, 15558; MetaNetX MNXR101959

100. Nitrite transport in via proton symport, reversible (periplasm)
   H+ [periplasm] + Nitrite [periplasm] -> H+ [cytosol] + Nitrite [cytosol]
   Genes: k141_152_48 or k141_19_14 or k141_45_38 or k141_53_116
   MetaNetX MNXR101984

101. Nitrate transport in via nitrite antiport (periplasm)
   Nitrite [cytosol] + Nitrate [periplasm] -> Nitrite [periplasm] + Nitrate [cytosol]
   Genes: k141_152_48 or k141_19_14
   Rhea 28743, 28744; MetaNetX MNXR101995

102. Zinc (Zn+2) ABC transporter, efflux (periplasm), EC 3.6.3.5
   ATP [cytosol] + H2O [cytosol] + Zinc [cytosol] -> ADP [cytosol] + H+ [cytosol] + Phosphate [cytosol] + Zinc [periplasm]
   Genes: k141_53_14
   Rhea 20621, 20622; MetaNetX MNXR105277

103. Zinc transport in via permease (no H+)
   Zinc [periplasm] -> Zinc [cytosol]
   Genes: k141_33_74
   Rhea 29351, 29352; MetaNetX MNXR105280

104. Zinc (Zn+2) transport out via proton antiport (periplasm)
   H+ [periplasm] + Zinc [cytosol] -> H+ [cytosol] + Zinc [periplasm]
   Genes: k141_28_3 or k141_74_66
   Rhea 28839, 28840; MetaNetX MNXR105278

105. Zinc (Zn+2) transport via ABC system (periplasm), EC 3.6.3.5
   ATP [cytosol] + H2O [cytosol] + Zinc [periplasm] -> ADP [cytosol] + H+ [cytosol] + Phosphate [cytosol] + Zinc [cytosol]
   Genes: k141_149_39 or (k141_149_38 and k141_149_40) or (k141_149_38 and k141_57_6) or (k141_149_38 and k141_149_39 and k141_149_40)
   Rhea 29795, 29796; MetaNetX MNXR105281

Genes: k141_122_84, k141_13_88, k141_155_26, k141_152_56, k141_33_223, k141_53_14, k141_28_3, k141_74_66, k141_33_74, k141_114_16, k141_91_124, k141_154_29, k141_91_34, k141_120_32, k141_94_47, k141_51_18, k141_121_17, k141_120_54, k141_149_142, k141_109_150, k141_137_32, k141_137_33, k141_137_34, k141_137_36, k141_109_106, k141_152_22, k141_33_38, k141_33_39, k141_137_27, k141_137_28, k141_25_93, k141_53_80, k141_57_4, k141_57_5, k141_57_6, k141_57_7, k141_45_7, k141_33_102, k141_114_12, k141_155_14, k141_114_13, k141_114_14, k141_152_78, k141_155_13, k141_155_18, k141_122_18, k141_149_143, k141_51_70, k141_33_70, k141_24_50, k141_94_77, k141_102_45, k141_137_117, k141_137_118, k141_137_119, k141_137_116, k141_102_11, k141_152_24, k141_79_86, k141_120_71, k141_94_82, k141_121_22, k141_152_87, k141_45_107, k141_51_89, k141_53_133, k141_99_134, k141_155_12, k141_24_142, k141_149_39, k141_149_38, k141_99_218, k141_99_217, k141_122_19, k141_122_20, k141_99_219, k141_122_21, k141_74_69, k141_135_1, k141_152_94, k141_46_14, k141_51_120, k141_121_48, k141_53_3, k141_53_4, k141_53_7, k141_53_5, k141_53_6, k141_152_48, k141_19_14, k141_45_38, k141_53_116, k141_155_37, k141_33_22, k141_107_126, k141_79_64, k141_79_65, k141_79_66, k141_79_67, k141_64_45, k141_91_126, k141_91_127, k141_91_128, k141_91_129, k141_25_92, k141_25_94, k141_25_95, k141_2_5, k141_2_6, k141_2_7, k141_122_10, k141_152_67, k141_149_40

Subsystem: Inorganic Ion Transport and Metabolism